Transporters pathway in an organism or community that the file does not name (part 3 of 3)
Subsystem of model_synecho (BioSystemsUM/biomeneco), a genome-scale metabolic model of an organism or community that the file does not name. It holds 347 reactions and 107 genes.

- L-Proline [periplasmic] + ATP [cytoplasmic] + H2O [cytoplasmic] → ADP [cytoplasmic] + Orthophosphate [cytoplasmic] + L-Proline [cytoplasmic] + H+ [cytoplasmic]. 1.0 H2O (cytop) + 1.0 ATP (cytop) + 1.0 L-Proline (perip) => 1.0 L-Proline (cytop) + 1.0 ADP (cytop) + 1.0 Orthophosphate (cytop), encoded by WP_010873529.1 and WP_010873179.1 and WP_010872325.1 and WP_010873703.1 and WP_010873033.1.
- ATP + H2O + L-Proline → ADP + Orthophosphate + L-Proline + H+ in the cytoplasmic. 1.0 H2O (cytop) + 1.0 ATP (cytop) + 1.0 L-Proline (cytop) => 1.0 L-Proline (cytop) + 1.0 ADP (cytop) + 1.0 Orthophosphate (cytop), encoded by WP_010873529.1 and WP_010873179.1 and WP_010872325.1 and WP_010873703.1 and WP_010873033.1.
- ATP [periplasmic] + H2O [periplasmic] + L-Proline [cytoplasmic] → L-Proline [periplasmic] + ADP [periplasmic] + Orthophosphate [periplasmic] + H+ [cytoplasmic]. 1.0 H2O (perip) + 1.0 ATP (perip) + 1.0 L-Proline (cytop) => 1.0 L-Proline (perip) + 1.0 ADP (perip) + 1.0 Orthophosphate (perip), encoded by WP_010873529.1 and WP_010873179.1 and WP_010872325.1 and WP_010873703.1 and WP_010873033.1.
- Sucrose [periplasmic] + ATP [cytoplasmic] + H2O [cytoplasmic] → ADP [cytoplasmic] + Orthophosphate [cytoplasmic] + H+ [cytoplasmic] + Sucrose [cytoplasmic]. 1.0 H2O (cytop) + 1.0 ATP (cytop) + 1.0 Sucrose (perip) => 1.0 ADP (cytop) + 1.0 Orthophosphate (cytop) + 1.0 Sucrose (cytop), encoded by WP_020861975.1 and WP_010874041.1 and WP_010874043.1 and WP_010872138.1.
- Fe2+ [extracellular] ⇌ Fe2+ [periplasmic]. Fe2+ (extr) <=> Fe2+ (perip), no gene assigned.
- Fe2+ [cytoplasmic] ⇌ Fe2+ [periplasmic]. 1.0 Fe2+ (cytop) <=> 1.0 Fe2+ (perip), encoded by WP_010873288.1 or WP_010873517.1.
- Fe2+ [periplasmic] → Fe2+ [cytoplasmic]. 1.0 Fe2+ (perip) => 1.0 Fe2+ (cytop), encoded by WP_041425965.1.
- Fe2+ [cytoplasmic] → Fe2+ [periplasmic]. 1.0 Fe2+ (cytop) => 1.0 Fe2+ (perip), encoded by WP_010873585.1.
- Fe2+ [cytoplasmic] + ATP [cytoplasmic] + H2O [cytoplasmic] → ADP [cytoplasmic] + Fe2+ [periplasmic] + Orthophosphate [cytoplasmic] + H+ [cytoplasmic]. ATP (cytop) + H2O (cytop) + Fe2+ (cytop) => Orthophosphate (cytop) + ADP (cytop) + Fe2+ (perip) + H+ (cytop), encoded by WP_010873931.1.
- Phosphatidate [cytoplasmic] + ATP [cytoplasmic] + H2O [cytoplasmic] → ADP [cytoplasmic] + Orthophosphate [cytoplasmic] + Phosphatidate [periplasmic] + H+ [cytoplasmic]. 1.0 H2O (cytop) + 1.0 ATP (cytop) + 1.0 Phosphatidate (cytop) => 1.0 ADP (cytop) + 1.0 Orthophosphate (cytop) + 1.0 Phosphatidate (perip), encoded by WP_010872203.1 or WP_010872070.1.
- H+ [periplasmic] + 3-Phospho-D-glycerate [periplasmic] → 3-Phospho-D-glycerate [cytoplasmic] + H+ [cytoplasmic]. 1.0 3-Phospho-D-glycerate (perip) + 1.0 H+ (perip) => 1.0 H+ (cytop) + 1.0 3-Phospho-D-glycerate (cytop), encoded by WP_010872939.1 and WP_010872809.1 and WP_010872938.1.
- 2-Phosphoglycolate [extracellular] + H+ [extracellular] → 2-Phosphoglycolate [cytoplasmic] + H+ [cytoplasmic]. 1.0 2-Phosphoglycolate (extr) + 1.0 H+ (extr) => 1.0 H+ (cytop) + 1.0 2-Phosphoglycolate (cytop), encoded by WP_010872939.1 and WP_010872809.1 and WP_010872938.1.
- D-Glucuronate [extracellular] + H+ [extracellular] → D-Glucuronate [cytoplasmic] + H+ [cytoplasmic]. 1.0 D-Glucuronate (extr) + 1.0 H+ (extr) => 1.0 H+ (cytop) + 1.0 D-Glucuronate (cytop), encoded by WP_010872939.1 and WP_010872809.1 and WP_010872938.1.
- H+ [periplasmic] + Diphosphate [periplasmic] → Diphosphate [cytoplasmic] + H+ [cytoplasmic]. 1.0 Diphosphate (perip) + 1.0 H+ (perip) => 1.0 Diphosphate (cytop) + 1.0 H+ (cytop), encoded by WP_010871604.1.
- Novobiocin [cytoplasmic] + H+ [periplasmic] → Novobiocin [periplasmic] + H+ [cytoplasmic]. 1.0 Novobiocin (cytop) + 1.0 H+ (perip) => 1.0 Novobiocin (perip) + 1.0 H+ (cytop), encoded by WP_010872694.1 or WP_010873317.1.
- Oxygen [extracellular] ⇌ Oxygen [periplasmic]. Oxygen (extr) <=> Oxygen (perip), no gene assigned.
- D-Fructose [periplasmic] + H+ [periplasmic] → D-Fructose [cytoplasmic] + H+ [cytoplasmic]. 1.0 D-Fructose (perip) + 1.0 H+ (perip) => 1.0 H+ (cytop) + 1.0 D-Fructose (cytop), encoded by WP_010873345.1.
- (S)-1-Pyrroline-5-carboxylate [periplasmic] + H+ [periplasmic] → (S)-1-Pyrroline-5-carboxylate [cytoplasmic] + H+ [cytoplasmic]. 1.0 (S)-1-Pyrroline-5-carboxylate (perip) + 1.0 H+ (perip) => 1.0 H+ (cytop) + 1.0 (S)-1-Pyrroline-5-carboxylate (cytop), encoded by WP_010872939.1 and WP_010872809.1 and WP_010872938.1.
- Orthophosphate [periplasmic] + H+ [periplasmic] → Orthophosphate [cytoplasmic] + H+ [cytoplasmic]. 1.0 Orthophosphate (perip) + 1.0 H+ (perip) => 1.0 H+ (cytop) + 1.0 Orthophosphate (cytop), encoded by WP_010871604.1.
- H+ [periplasmic] + D-Glucuronate [periplasmic] → D-Glucuronate [cytoplasmic] + H+ [cytoplasmic]. 1.0 D-Glucuronate (perip) + 1.0 H+ (perip) => 1.0 H+ (cytop) + 1.0 D-Glucuronate (cytop), encoded by WP_010872939.1 and WP_010872809.1 and WP_010872938.1.
- Ammonia [periplasmic] ⇌ Ammonia [cytoplasmic]. Ammonia (perip) <=> Ammonia (cytop), no gene assigned.
- Maltose [periplasmic] + ATP [cytoplasmic] + H2O [cytoplasmic] → ADP [cytoplasmic] + Maltose [cytoplasmic] + Orthophosphate [cytoplasmic] + H+ [cytoplasmic]. 1.0 H2O (cytop) + 1.0 ATP (cytop) + 1.0 Maltose (perip) => 1.0 ADP (cytop) + 1.0 Orthophosphate (cytop) + 1.0 Maltose (cytop), encoded by WP_020861975.1 and WP_010874041.1 and WP_010874043.1 and WP_010872138.1.
- L-Glutamine [extracellular] ⇌ L-Glutamine [periplasmic]. L-Glutamine (extr) <=> L-Glutamine (perip), no gene assigned.
- L-Glutamine [periplasmic] + ATP [cytoplasmic] + H2O [cytoplasmic] → L-Glutamine [cytoplasmic] + ADP [cytoplasmic] + Orthophosphate [cytoplasmic] + H+ [cytoplasmic]. 1.0 H2O (cytop) + 1.0 ATP (cytop) + 1.0 L-Glutamine (perip) => 1.0 ADP (cytop) + 1.0 Orthophosphate (cytop) + 1.0 L-Glutamine (cytop), encoded by WP_020861618.1 and WP_010872399.1.
- Folate [extracellular] ⇌ Folate [periplasmic]. Folate (extr) <=> Folate (perip), no gene assigned.
- Folate [periplasmic] + H+ [periplasmic] → Folate [cytoplasmic] + H+ [cytoplasmic]. 1.0 Folate (perip) + 1.0 H+ (perip) => 1.0 Folate (cytop) + 1.0 H+ (cytop), encoded by WP_010873589.1.
- ammonium [periplasmic] → ammonium [cytoplasmic]. 1.0 ammonium (perip) => 1.0 ammonium (cytop), encoded by WP_010873859.1 or WP_041425965.1 or WP_010871581.1.
- ATP [periplasmic] + H2O [periplasmic] + Glycine [extracellular] → Glycine [periplasmic] + ADP [periplasmic] + Orthophosphate [periplasmic] + H+ [cytoplasmic]. 1.0 H2O (perip) + 1.0 ATP (perip) + 1.0 Glycine (extr) => 1.0 Glycine (perip) + 1.0 ADP (perip) + 1.0 Orthophosphate (perip), encoded by WP_010873529.1 and WP_010873179.1 and WP_010872325.1 and WP_010873703.1 and WP_010873033.1.
- Glycine [periplasmic] + ATP [cytoplasmic] + H2O [cytoplasmic] → Glycine [cytoplasmic] + ADP [cytoplasmic] + Orthophosphate [cytoplasmic] + H+ [cytoplasmic]. 1.0 H2O (cytop) + 1.0 ATP (cytop) + 1.0 Glycine (perip) => 1.0 Glycine (cytop) + 1.0 ADP (cytop) + 1.0 Orthophosphate (cytop), encoded by WP_010873529.1 and WP_010873179.1 and WP_010872325.1 and WP_010873703.1 and WP_010873033.1.
- Glycine + ATP + H2O → Glycine + ADP + Orthophosphate + H+ in the cytoplasmic. 1.0 H2O (cytop) + 1.0 ATP (cytop) + 1.0 Glycine (cytop) => 1.0 Glycine (cytop) + 1.0 ADP (cytop) + 1.0 Orthophosphate (cytop), encoded by WP_010873529.1 and WP_010873179.1 and WP_010872325.1 and WP_010873703.1 and WP_010873033.1.
- ATP [periplasmic] + Glycine [cytoplasmic] + H2O [periplasmic] → Glycine [periplasmic] + ADP [periplasmic] + Orthophosphate [periplasmic] + H+ [cytoplasmic]. 1.0 H2O (perip) + 1.0 ATP (perip) + 1.0 Glycine (cytop) => 1.0 Glycine (perip) + 1.0 ADP (perip) + 1.0 Orthophosphate (perip), encoded by WP_010873529.1 and WP_010873179.1 and WP_010872325.1 and WP_010873703.1 and WP_010873033.1.
- Fe3+ [extracellular] ⇌ Fe3+ [periplasmic]. Fe3+ (extr) <=> Fe3+ (perip), no gene assigned.
- Fe3+ [periplasmic] + ATP [cytoplasmic] + H2O [cytoplasmic] → Fe3+ [cytoplasmic] + ADP [cytoplasmic] + Orthophosphate [cytoplasmic] + H+ [cytoplasmic]. 1.0 H2O (cytop) + 1.0 Fe3+ (perip) + 1.0 ATP (cytop) => 1.0 ADP (cytop) + 1.0 Orthophosphate (cytop) + 1.0 Fe3+ (cytop), encoded by WP_010872836.1 and WP_010873819.1 and WP_010873259.1 and WP_010871472.1.
- Fe3+ [cytoplasmic] + H+ [periplasmic] ⇌ Fe3+ [periplasmic] + H+ [cytoplasmic]. 1.0 Fe3+ (cytop) + 1.0 H+ (perip) <=> 1.0 Fe3+ (perip) + 1.0 H+ (cytop), encoded by WP_010871619.1 or WP_010873559.1.
- Fe3+ [periplasmic] → Fe3+ [cytoplasmic]. 1.0 Fe3+ (perip) => 1.0 Fe3+ (cytop), encoded by WP_010873969.1 or WP_041425965.1 or WP_010872480.1 or WP_010874052.1.
- Fe3+ [cytoplasmic] → Fe3+ [periplasmic]. 1.0 Fe3+ (cytop) => 1.0 Fe3+ (perip), encoded by WP_010873585.1.
- Fe3+ [cytoplasmic] ⇌ Fe3+ [periplasmic]. 1.0 Fe3+ (cytop) <=> 1.0 Fe3+ (perip), encoded by WP_010873288.1 or WP_010873517.1.
- ATP [periplasmic] + Fe3+ [cytoplasmic] + H2O [periplasmic] → ADP [periplasmic] + Orthophosphate [periplasmic] + Fe3+ [periplasmic] + H+ [cytoplasmic]. 1.0 H2O (perip) + 1.0 Fe3+ (cytop) + 1.0 ATP (perip) => 1.0 ADP (perip) + 1.0 Orthophosphate (perip) + 1.0 Fe3+ (perip), encoded by WP_010872836.1 and WP_010873819.1 and WP_010873259.1 and WP_010871472.1.
- H+ [periplasmic] + 4-Trimethylammoniobutanoate [periplasmic] → 4-Trimethylammoniobutanoate [cytoplasmic] + H+ [cytoplasmic]. 1.0 4-Trimethylammoniobutanoate (perip) + 1.0 H+ (perip) => 1.0 4-Trimethylammoniobutanoate (cytop) + 1.0 H+ (cytop), encoded by WP_010872939.1 and WP_010872809.1 and WP_010872938.1.
- Orthophosphate [cytoplasmic] ⇌ Orthophosphate [periplasmic]. 1.0 Orthophosphate (cytop) <=> 1.0 Orthophosphate (perip), encoded by WP_010873288.1 or WP_228670066.1 or WP_010873517.1.
- ATP [periplasmic] + L-Histidine [extracellular] + H2O [periplasmic] → ADP [periplasmic] + Orthophosphate [periplasmic] + H+ [cytoplasmic] + L-Histidine [periplasmic]. 1.0 H2O (perip) + 1.0 L-Histidine (extr) + 1.0 ATP (perip) => 1.0 L-Histidine (perip) + 1.0 ADP (perip) + 1.0 Orthophosphate (perip), encoded by WP_010873529.1 and WP_010873179.1 and WP_010872325.1 and WP_010873703.1 and WP_010873033.1.
- ATP [cytoplasmic] + H2O [cytoplasmic] + L-Histidine [periplasmic] → L-Histidine [cytoplasmic] + ADP [cytoplasmic] + Orthophosphate [cytoplasmic] + H+ [cytoplasmic]. 1.0 H2O (cytop) + 1.0 L-Histidine (perip) + 1.0 ATP (cytop) => 1.0 L-Histidine (cytop) + 1.0 ADP (cytop) + 1.0 Orthophosphate (cytop), encoded by (WP_020861618.1 and WP_010872399.1) or (WP_010873529.1 and WP_010873179.1 and WP_010872325.1 and WP_010873703.1 and WP_010873033.1).
- L-Histidine + ATP + H2O → L-Histidine + ADP + Orthophosphate + H+ in the cytoplasmic. 1.0 H2O (cytop) + 1.0 L-Histidine (cytop) + 1.0 ATP (cytop) => 1.0 L-Histidine (cytop) + 1.0 ADP (cytop) + 1.0 Orthophosphate (cytop), encoded by WP_010873529.1 and WP_010873179.1 and WP_010872325.1 and WP_010873703.1 and WP_010873033.1.
- ATP [periplasmic] + L-Histidine [cytoplasmic] + H2O [periplasmic] → ADP [periplasmic] + Orthophosphate [periplasmic] + H+ [cytoplasmic] + L-Histidine [periplasmic]. 1.0 H2O (perip) + 1.0 L-Histidine (cytop) + 1.0 ATP (perip) => 1.0 L-Histidine (perip) + 1.0 ADP (perip) + 1.0 Orthophosphate (perip), encoded by WP_010873529.1 and WP_010873179.1 and WP_010872325.1 and WP_010873703.1 and WP_010873033.1.
- Orotate [periplasmic] + H+ [periplasmic] → Orotate [cytoplasmic] + H+ [cytoplasmic]. 1.0 Orotate (perip) + 1.0 H+ (perip) => 1.0 H+ (cytop) + 1.0 Orotate (cytop), encoded by WP_010872939.1 and WP_010872809.1 and WP_010872938.1.
- 2 H+ [cytoplasmic] → 2 H+ [periplasmic]. 2.0 H+ (cytop) => 2.0 H+ (perip), encoded by WP_010873378.1 and WP_010873379.1 and WP_010872257.1 and WP_020861638.1.
- H2O [periplasmic] ⇌ H2O [cytoplasmic]. H2O (perip) <=> H2O (cytop), no gene assigned.
- D-Glutamate [extracellular] + H+ [extracellular] → H+ [periplasmic] + D-Glutamate [periplasmic]. 1.0 D-Glutamate (extr) + 1.0 H+ (extr) => 1.0 D-Glutamate (perip) + 1.0 H+ (perip), encoded by WP_010872939.1 and WP_010872938.1 and WP_020862325.1.
- H+ [periplasmic] + D-Glutamate [periplasmic] → D-Glutamate [cytoplasmic] + H+ [cytoplasmic]. 1.0 D-Glutamate (perip) + 1.0 H+ (perip) => 1.0 D-Glutamate (cytop) + 1.0 H+ (cytop), encoded by WP_010872939.1 and WP_010872938.1 and WP_020862325.1.
- 3-Phospho-D-glyceroyl phosphate [periplasmic] + H+ [periplasmic] → 3-Phospho-D-glyceroyl phosphate [cytoplasmic] + H+ [cytoplasmic]. 1.0 3-Phospho-D-glyceroyl phosphate (perip) + 1.0 H+ (perip) => 1.0 H+ (cytop) + 1.0 3-Phospho-D-glyceroyl phosphate (cytop), encoded by WP_010872939.1 and WP_010872809.1 and WP_010872938.1.
- ATP [periplasmic] + H2O [periplasmic] + Lactosylceramide [periplasmic] → ADP [periplasmic] + Orthophosphate [periplasmic] + Lactosylceramide [extracellular] + H+ [cytoplasmic]. 1.0 H2O (perip) + 1.0 ATP (perip) + 1.0 Lactosylceramide (perip) => 1.0 Lactosylceramide (extr) + 1.0 ADP (perip) + 1.0 Orthophosphate (perip), encoded by WP_010874206.1 and WP_010872893.1 and WP_010873804.1 and WP_010874207.1.
- Globoside [cytoplasmic] + ATP [cytoplasmic] + H2O [cytoplasmic] → ADP [cytoplasmic] + Globoside [periplasmic] + Orthophosphate [cytoplasmic] + H+ [cytoplasmic]. 1.0 H2O (cytop) + 1.0 ATP (cytop) + 1.0 Globoside (cytop) => 1.0 ADP (cytop) + 1.0 Globoside (perip) + 1.0 Orthophosphate (cytop), encoded by WP_010874206.1 and WP_010872893.1 and WP_010873804.1 and WP_010874207.1.
- ATP [periplasmic] + H2O [periplasmic] + Globoside [periplasmic] → ADP [periplasmic] + Orthophosphate [periplasmic] + Globoside [extracellular] + H+ [cytoplasmic]. 1.0 H2O (perip) + 1.0 ATP (perip) + 1.0 Globoside (perip) => 1.0 ADP (perip) + 1.0 Globoside (extr) + 1.0 Orthophosphate (perip), encoded by WP_010874206.1 and WP_010872893.1 and WP_010873804.1 and WP_010874207.1.
- D-Galactosyl-N-acetyl-D-galactosaminyl-(N-acetylneuraminyl)-D-galactosyl-D-glucosylceramide + ATP + H2O → ADP + Orthophosphate + D-Galactosyl-N-acetyl-D-galactosaminyl-(N-acetylneuraminyl)-D-galactosyl-D-glucosylceramide + H+ in the cytoplasmic. 1.0 H2O (cytop) + 1.0 D-Galactosyl-N-acetyl-D-galactosaminyl-(N-acetylneuraminyl)-D-galactosyl-D-glucosylceramide (cytop) + 1.0 ATP (cytop) => 1.0 D-Galactosyl-N-acetyl-D-galactosaminyl-(N-acetylneuraminyl)-D-galactosyl-D-glucosylceramide (cytop) + 1.0 ADP (cytop) + 1.0 Orthophosphate (cytop), encoded by WP_010874206.1 and WP_010872893.1 and WP_010873804.1 and WP_010874207.1.
- D-Galactosyl-N-acetyl-D-galactosaminyl-(N-acetylneuraminyl)-D-galactosyl-D-glucosylceramide [cytoplasmic] + ATP [cytoplasmic] + H2O [cytoplasmic] → ADP [cytoplasmic] + Orthophosphate [cytoplasmic] + D-Galactosyl-N-acetyl-D-galactosaminyl-(N-acetylneuraminyl)-D-galactosyl-D-glucosylceramide [periplasmic] + H+ [cytoplasmic]. 1.0 H2O (cytop) + 1.0 D-Galactosyl-N-acetyl-D-galactosaminyl-(N-acetylneuraminyl)-D-galactosyl-D-glucosylceramide (cytop) + 1.0 ATP (cytop) => 1.0 D-Galactosyl-N-acetyl-D-galactosaminyl-(N-acetylneuraminyl)-D-galactosyl-D-glucosylceramide (perip) + 1.0 ADP (cytop) + 1.0 Orthophosphate (cytop), encoded by WP_010874206.1 and WP_010872893.1 and WP_010873804.1 and WP_010874207.1.
- ATP [periplasmic] + H2O [periplasmic] + D-Galactosyl-N-acetyl-D-galactosaminyl-(N-acetylneuraminyl)-D-galactosyl-D-glucosylceramide [periplasmic] → ADP [periplasmic] + Orthophosphate [periplasmic] + D-Galactosyl-N-acetyl-D-galactosaminyl-(N-acetylneuraminyl)-D-galactosyl-D-glucosylceramide [extracellular] + H+ [cytoplasmic]. 1.0 H2O (perip) + 1.0 D-Galactosyl-N-acetyl-D-galactosaminyl-(N-acetylneuraminyl)-D-galactosyl-D-glucosylceramide (perip) + 1.0 ATP (perip) => 1.0 D-Galactosyl-N-acetyl-D-galactosaminyl-(N-acetylneuraminyl)-D-galactosyl-D-glucosylceramide (extr) + 1.0 ADP (perip) + 1.0 Orthophosphate (perip), encoded by WP_010874206.1 and WP_010872893.1 and WP_010873804.1 and WP_010874207.1.
- Lactosylceramide [cytoplasmic] + ATP [cytoplasmic] + H2O [cytoplasmic] → ADP [cytoplasmic] + Orthophosphate [cytoplasmic] + Lactosylceramide [periplasmic] + H+ [cytoplasmic]. 1.0 H2O (cytop) + 1.0 ATP (cytop) + 1.0 Lactosylceramide (cytop) => 1.0 Lactosylceramide (perip) + 1.0 ADP (cytop) + 1.0 Orthophosphate (cytop), encoded by WP_010874206.1 and WP_010872893.1 and WP_010873804.1 and WP_010874207.1.
- ATP [periplasmic] + H2O [periplasmic] + GM3 [periplasmic] → GM3 [extracellular] + ADP [periplasmic] + Orthophosphate [periplasmic] + H+ [cytoplasmic]. 1.0 H2O (perip) + 1.0 ATP (perip) + 1.0 GM3 (perip) => 1.0 ADP (perip) + 1.0 GM3 (extr) + 1.0 Orthophosphate (perip), encoded by WP_010874206.1 and WP_010872893.1 and WP_010873804.1 and WP_010874207.1.
- GM3 + ATP + H2O → ADP + GM3 + Orthophosphate + H+ in the cytoplasmic. 1.0 H2O (cytop) + 1.0 ATP (cytop) + 1.0 GM3 (cytop) => 1.0 ADP (cytop) + 1.0 GM3 (cytop) + 1.0 Orthophosphate (cytop), encoded by WP_010874206.1 and WP_010872893.1 and WP_010873804.1 and WP_010874207.1.
- GM3 [cytoplasmic] + ATP [cytoplasmic] + H2O [cytoplasmic] → ADP [cytoplasmic] + GM3 [periplasmic] + Orthophosphate [cytoplasmic] + H+ [cytoplasmic]. 1.0 H2O (cytop) + 1.0 ATP (cytop) + 1.0 GM3 (cytop) => 1.0 ADP (cytop) + 1.0 GM3 (perip) + 1.0 Orthophosphate (cytop), encoded by WP_010874206.1 and WP_010872893.1 and WP_010873804.1 and WP_010874207.1.
- Lactosylceramide + ATP + H2O → ADP + Lactosylceramide + Orthophosphate + H+ in the cytoplasmic. 1.0 H2O (cytop) + 1.0 ATP (cytop) + 1.0 Lactosylceramide (cytop) => 1.0 Lactosylceramide (cytop) + 1.0 ADP (cytop) + 1.0 Orthophosphate (cytop), encoded by WP_010874206.1 and WP_010872893.1 and WP_010873804.1 and WP_010874207.1.
- ATP [periplasmic] + H2O [periplasmic] + Digalactosyl-diacylglycerol [periplasmic] → ADP [periplasmic] + Orthophosphate [periplasmic] + H+ [cytoplasmic] + Digalactosyl-diacylglycerol [extracellular]. 1.0 H2O (perip) + 1.0 Digalactosyl-diacylglycerol (perip) + 1.0 ATP (perip) => 1.0 Digalactosyl-diacylglycerol (extr) + 1.0 ADP (perip) + 1.0 Orthophosphate (perip), encoded by WP_010874206.1 and WP_010872893.1 and WP_010873804.1 and WP_010874207.1.
- ATP + H2O + N-Acetylneuraminyl-D-galactosyl-N-acetyl-D-galactosaminyl-(N-acetylneuraminyl)-D-galactosyl-D-glucosylceramide → ADP + Orthophosphate + N-Acetylneuraminyl-D-galactosyl-N-acetyl-D-galactosaminyl-(N-acetylneuraminyl)-D-galactosyl-D-glucosylceramide + H+ in the cytoplasmic. 1.0 H2O (cytop) + 1.0 ATP (cytop) + 1.0 N-Acetylneuraminyl-D-galactosyl-N-acetyl-D-galactosaminyl-(N-acetylneuraminyl)-D-galactosyl-D-glucosylceramide (cytop) => 1.0 ADP (cytop) + 1.0 Orthophosphate (cytop) + 1.0 N-Acetylneuraminyl-D-galactosyl-N-acetyl-D-galactosaminyl-(N-acetylneuraminyl)-D-galactosyl-D-glucosylceramide (cytop), encoded by WP_010874206.1 and WP_010872893.1 and WP_010873804.1 and WP_010874207.1.
- ATP [cytoplasmic] + H2O [cytoplasmic] + N-Acetylneuraminyl-D-galactosyl-N-acetyl-D-galactosaminyl-(N-acetylneuraminyl)-D-galactosyl-D-glucosylceramide [cytoplasmic] → N-Acetylneuraminyl-D-galactosyl-N-acetyl-D-galactosaminyl-(N-acetylneuraminyl)-D-galactosyl-D-glucosylceramide [periplasmic] + ADP [cytoplasmic] + Orthophosphate [cytoplasmic] + H+ [cytoplasmic]. 1.0 H2O (cytop) + 1.0 ATP (cytop) + 1.0 N-Acetylneuraminyl-D-galactosyl-N-acetyl-D-galactosaminyl-(N-acetylneuraminyl)-D-galactosyl-D-glucosylceramide (cytop) => 1.0 ADP (cytop) + 1.0 Orthophosphate (cytop) + 1.0 N-Acetylneuraminyl-D-galactosyl-N-acetyl-D-galactosaminyl-(N-acetylneuraminyl)-D-galactosyl-D-glucosylceramide (perip), encoded by WP_010874206.1 and WP_010872893.1 and WP_010873804.1 and WP_010874207.1.
- ATP [periplasmic] + N-Acetylneuraminyl-D-galactosyl-N-acetyl-D-galactosaminyl-(N-acetylneuraminyl)-D-galactosyl-D-glucosylceramide [periplasmic] + H2O [periplasmic] → ADP [periplasmic] + Orthophosphate [periplasmic] + N-Acetylneuraminyl-D-galactosyl-N-acetyl-D-galactosaminyl-(N-acetylneuraminyl)-D-galactosyl-D-glucosylceramide [extracellular] + H+ [cytoplasmic]. 1.0 H2O (perip) + 1.0 ATP (perip) + 1.0 N-Acetylneuraminyl-D-galactosyl-N-acetyl-D-galactosaminyl-(N-acetylneuraminyl)-D-galactosyl-D-glucosylceramide (perip) => 1.0 ADP (perip) + 1.0 Orthophosphate (perip) + 1.0 N-Acetylneuraminyl-D-galactosyl-N-acetyl-D-galactosaminyl-(N-acetylneuraminyl)-D-galactosyl-D-glucosylceramide (extr), encoded by WP_010874206.1 and WP_010872893.1 and WP_010873804.1 and WP_010874207.1.
- ATP [periplasmic] + H2O [periplasmic] + alpha-D-Galactosyl-(1->4)-beta-D-galactosyl-(1->4)-beta-D-glucosyl-(1<->1)-ceramide [periplasmic] → ADP [periplasmic] + Orthophosphate [periplasmic] + alpha-D-Galactosyl-(1->4)-beta-D-galactosyl-(1->4)-beta-D-glucosyl-(1<->1)-ceramide [extracellular] + H+ [cytoplasmic]. 1.0 H2O (perip) + 1.0 alpha-D-Galactosyl-(1->4)-beta-D-galactosyl-(1->4)-beta-D-glucosyl-(1<->1)-ceramide (perip) + 1.0 ATP (perip) => 1.0 alpha-D-Galactosyl-(1->4)-beta-D-galactosyl-(1->4)-beta-D-glucosyl-(1<->1)-ceramide (extr) + 1.0 ADP (perip) + 1.0 Orthophosphate (perip), encoded by WP_010874206.1 and WP_010872893.1 and WP_010873804.1 and WP_010874207.1.
- ATP [periplasmic] + H2O [periplasmic] + 3-D-Glucosyl-1,2-diacylglycerol [periplasmic] → 3-D-Glucosyl-1,2-diacylglycerol [extracellular] + ADP [periplasmic] + Orthophosphate [periplasmic] + H+ [cytoplasmic]. 1.0 3-D-Glucosyl-1,2-diacylglycerol (perip) + 1.0 H2O (perip) + 1.0 ATP (perip) => 1.0 3-D-Glucosyl-1,2-diacylglycerol (extr) + 1.0 ADP (perip) + 1.0 Orthophosphate (perip), encoded by WP_010874206.1 and WP_010872893.1 and WP_010873804.1 and WP_010874207.1.
- ATP [cytoplasmic] + 3-D-Glucosyl-1,2-diacylglycerol [cytoplasmic] + H2O [cytoplasmic] → ADP [cytoplasmic] + Orthophosphate [cytoplasmic] + 3-D-Glucosyl-1,2-diacylglycerol [periplasmic] + H+ [cytoplasmic]. 1.0 3-D-Glucosyl-1,2-diacylglycerol (cytop) + 1.0 H2O (cytop) + 1.0 ATP (cytop) => 1.0 3-D-Glucosyl-1,2-diacylglycerol (perip) + 1.0 ADP (cytop) + 1.0 Orthophosphate (cytop), encoded by WP_010874206.1 and WP_010872893.1 and WP_010873804.1 and WP_010874207.1.
- N-Acetyl-D-galactosaminyl-(N-acetylneuraminyl)-D-galactosyl-D-glucosylceramide + ATP + H2O → ADP + N-Acetyl-D-galactosaminyl-(N-acetylneuraminyl)-D-galactosyl-D-glucosylceramide + Orthophosphate + H+ in the cytoplasmic. 1.0 N-Acetyl-D-galactosaminyl-(N-acetylneuraminyl)-D-galactosyl-D-glucosylceramide (cytop) + 1.0 H2O (cytop) + 1.0 ATP (cytop) => 1.0 N-Acetyl-D-galactosaminyl-(N-acetylneuraminyl)-D-galactosyl-D-glucosylceramide (cytop) + 1.0 ADP (cytop) + 1.0 Orthophosphate (cytop), encoded by WP_010874206.1 and WP_010872893.1 and WP_010873804.1 and WP_010874207.1.
- N-Acetyl-D-galactosaminyl-(N-acetylneuraminyl)-D-galactosyl-D-glucosylceramide [cytoplasmic] + ATP [cytoplasmic] + H2O [cytoplasmic] → N-Acetyl-D-galactosaminyl-(N-acetylneuraminyl)-D-galactosyl-D-glucosylceramide [periplasmic] + ADP [cytoplasmic] + Orthophosphate [cytoplasmic] + H+ [cytoplasmic]. 1.0 N-Acetyl-D-galactosaminyl-(N-acetylneuraminyl)-D-galactosyl-D-glucosylceramide (cytop) + 1.0 H2O (cytop) + 1.0 ATP (cytop) => 1.0 N-Acetyl-D-galactosaminyl-(N-acetylneuraminyl)-D-galactosyl-D-glucosylceramide (perip) + 1.0 ADP (cytop) + 1.0 Orthophosphate (cytop), encoded by WP_010874206.1 and WP_010872893.1 and WP_010873804.1 and WP_010874207.1.
- ATP [periplasmic] + N-Acetyl-D-galactosaminyl-(N-acetylneuraminyl)-D-galactosyl-D-glucosylceramide [periplasmic] + H2O [periplasmic] → N-Acetyl-D-galactosaminyl-(N-acetylneuraminyl)-D-galactosyl-D-glucosylceramide [extracellular] + ADP [periplasmic] + Orthophosphate [periplasmic] + H+ [cytoplasmic]. 1.0 N-Acetyl-D-galactosaminyl-(N-acetylneuraminyl)-D-galactosyl-D-glucosylceramide (perip) + 1.0 H2O (perip) + 1.0 ATP (perip) => 1.0 N-Acetyl-D-galactosaminyl-(N-acetylneuraminyl)-D-galactosyl-D-glucosylceramide (extr) + 1.0 ADP (perip) + 1.0 Orthophosphate (perip), encoded by WP_010874206.1 and WP_010872893.1 and WP_010873804.1 and WP_010874207.1.
- ATP [cytoplasmic] + H2O [cytoplasmic] + Sulfoquinovosyldiacylglycerol [cytoplasmic] → Sulfoquinovosyldiacylglycerol [periplasmic] + ADP [cytoplasmic] + Orthophosphate [cytoplasmic] + H+ [cytoplasmic]. 1.0 H2O (cytop) + 1.0 ATP (cytop) + 1.0 Sulfoquinovosyldiacylglycerol (cytop) => 1.0 ADP (cytop) + 1.0 Orthophosphate (cytop) + 1.0 Sulfoquinovosyldiacylglycerol (perip), encoded by WP_010874206.1 and WP_010872893.1 and WP_010873804.1 and WP_010874207.1.
- ATP [periplasmic] + Sulfoquinovosyldiacylglycerol [periplasmic] + H2O [periplasmic] → ADP [periplasmic] + Orthophosphate [periplasmic] + Sulfoquinovosyldiacylglycerol [extracellular] + H+ [cytoplasmic]. 1.0 H2O (perip) + 1.0 ATP (perip) + 1.0 Sulfoquinovosyldiacylglycerol (perip) => 1.0 ADP (perip) + 1.0 Orthophosphate (perip) + 1.0 Sulfoquinovosyldiacylglycerol (extr), encoded by WP_010874206.1 and WP_010872893.1 and WP_010873804.1 and WP_010874207.1.
- Digalactosyl-diacylglycerol [cytoplasmic] + ATP [cytoplasmic] + H2O [cytoplasmic] → ADP [cytoplasmic] + Digalactosyl-diacylglycerol [periplasmic] + Orthophosphate [cytoplasmic] + H+ [cytoplasmic]. 1.0 H2O (cytop) + 1.0 Digalactosyl-diacylglycerol (cytop) + 1.0 ATP (cytop) => 1.0 Digalactosyl-diacylglycerol (perip) + 1.0 ADP (cytop) + 1.0 Orthophosphate (cytop), encoded by WP_010874206.1 and WP_010872893.1 and WP_010873804.1 and WP_010874207.1.
- ATP + H2O + Sulfoquinovosyldiacylglycerol → ADP + Orthophosphate + Sulfoquinovosyldiacylglycerol + H+ in the cytoplasmic. 1.0 H2O (cytop) + 1.0 ATP (cytop) + 1.0 Sulfoquinovosyldiacylglycerol (cytop) => 1.0 ADP (cytop) + 1.0 Orthophosphate (cytop) + 1.0 Sulfoquinovosyldiacylglycerol (cytop), encoded by WP_010874206.1 and WP_010872893.1 and WP_010873804.1 and WP_010874207.1.
- Glucosylceramide + ATP + H2O → Glucosylceramide + ADP + Orthophosphate + H+ in the cytoplasmic. 1.0 H2O (cytop) + 1.0 Glucosylceramide (cytop) + 1.0 ATP (cytop) => 1.0 Glucosylceramide (cytop) + 1.0 ADP (cytop) + 1.0 Orthophosphate (cytop), encoded by WP_010874206.1 and WP_010872893.1 and WP_010873804.1 and WP_010874207.1.
- Glucosylceramide [cytoplasmic] + ATP [cytoplasmic] + H2O [cytoplasmic] → ADP [cytoplasmic] + Glucosylceramide [periplasmic] + Orthophosphate [cytoplasmic] + H+ [cytoplasmic]. 1.0 H2O (cytop) + 1.0 Glucosylceramide (cytop) + 1.0 ATP (cytop) => 1.0 Glucosylceramide (perip) + 1.0 ADP (cytop) + 1.0 Orthophosphate (cytop), encoded by WP_010874206.1 and WP_010872893.1 and WP_010873804.1 and WP_010874207.1.
- ATP [periplasmic] + H2O [periplasmic] + Glucosylceramide [periplasmic] → Glucosylceramide [extracellular] + ADP [periplasmic] + Orthophosphate [periplasmic] + H+ [cytoplasmic]. 1.0 H2O (perip) + 1.0 Glucosylceramide (perip) + 1.0 ATP (perip) => 1.0 Glucosylceramide (extr) + 1.0 ADP (perip) + 1.0 Orthophosphate (perip), encoded by WP_010874206.1 and WP_010872893.1 and WP_010873804.1 and WP_010874207.1.
- alpha-D-Galactosyl-(1->4)-beta-D-galactosyl-(1->4)-beta-D-glucosyl-(1<->1)-ceramide [cytoplasmic] + ATP [cytoplasmic] + H2O [cytoplasmic] → ADP [cytoplasmic] + alpha-D-Galactosyl-(1->4)-beta-D-galactosyl-(1->4)-beta-D-glucosyl-(1<->1)-ceramide [periplasmic] + Orthophosphate [cytoplasmic] + H+ [cytoplasmic]. 1.0 H2O (cytop) + 1.0 alpha-D-Galactosyl-(1->4)-beta-D-galactosyl-(1->4)-beta-D-glucosyl-(1<->1)-ceramide (cytop) + 1.0 ATP (cytop) => 1.0 alpha-D-Galactosyl-(1->4)-beta-D-galactosyl-(1->4)-beta-D-glucosyl-(1<->1)-ceramide (perip) + 1.0 ADP (cytop) + 1.0 Orthophosphate (cytop), encoded by WP_010874206.1 and WP_010872893.1 and WP_010873804.1 and WP_010874207.1.
- Globoside + ATP + H2O → Globoside + ADP + Orthophosphate + H+ in the cytoplasmic. 1.0 H2O (cytop) + 1.0 ATP (cytop) + 1.0 Globoside (cytop) => 1.0 ADP (cytop) + 1.0 Globoside (cytop) + 1.0 Orthophosphate (cytop), encoded by WP_010874206.1 and WP_010872893.1 and WP_010873804.1 and WP_010874207.1.
- ATP + 3-D-Glucosyl-1,2-diacylglycerol + H2O → ADP + Orthophosphate + 3-D-Glucosyl-1,2-diacylglycerol + H+ in the cytoplasmic. 1.0 3-D-Glucosyl-1,2-diacylglycerol (cytop) + 1.0 H2O (cytop) + 1.0 ATP (cytop) => 1.0 3-D-Glucosyl-1,2-diacylglycerol (cytop) + 1.0 ADP (cytop) + 1.0 Orthophosphate (cytop), encoded by WP_010874206.1 and WP_010872893.1 and WP_010873804.1 and WP_010874207.1.
- alpha-D-Galactosyl-(1->4)-beta-D-galactosyl-(1->4)-beta-D-glucosyl-(1<->1)-ceramide + ATP + H2O → alpha-D-Galactosyl-(1->4)-beta-D-galactosyl-(1->4)-beta-D-glucosyl-(1<->1)-ceramide + ADP + Orthophosphate + H+ in the cytoplasmic. 1.0 H2O (cytop) + 1.0 alpha-D-Galactosyl-(1->4)-beta-D-galactosyl-(1->4)-beta-D-glucosyl-(1<->1)-ceramide (cytop) + 1.0 ATP (cytop) => 1.0 alpha-D-Galactosyl-(1->4)-beta-D-galactosyl-(1->4)-beta-D-glucosyl-(1<->1)-ceramide (cytop) + 1.0 ADP (cytop) + 1.0 Orthophosphate (cytop), encoded by WP_010874206.1 and WP_010872893.1 and WP_010873804.1 and WP_010874207.1.
- Digalactosyl-diacylglycerol + ATP + H2O → ADP + Digalactosyl-diacylglycerol + Orthophosphate + H+ in the cytoplasmic. 1.0 H2O (cytop) + 1.0 Digalactosyl-diacylglycerol (cytop) + 1.0 ATP (cytop) => 1.0 Digalactosyl-diacylglycerol (cytop) + 1.0 ADP (cytop) + 1.0 Orthophosphate (cytop), encoded by WP_010874206.1 and WP_010872893.1 and WP_010873804.1 and WP_010874207.1.